Sphingolipid metabolism in Cutibacterium acnes ATCC 11828
Subsystem of AGORA2 Cutibacterium acnes ATCC 11828, a genome-scale metabolic model of Cutibacterium acnes ATCC 11828, version 2.01. It holds 11 reactions and 7 genes.

- N-Acetyl-D-galactosaminyl-1,4-beta-N-acetylneuraminyl-2,3-alpha-D- galactosyl-1,4-beta-D-glucosylceramide + H2O <-> N-acetylneuraminate + GA2 in the cytosol. N-Acetyl-D-galactosaminyl-(N-acetylneuraminyl)-D-galactosyl-D-glucosylceramide Hydrolase, encoded by TIIST44_RS09560 or TIIST44_RS09565.
- beta-D-Galactosyl-1,4-beta-D-glucosylceramide + N-acetylneuraminate <-> alpha-N-acetylneuraminosyl-(2->3)-beta-D-galactosyl-(1->4)-beta-D-glucosylceramide(1-) + H2O in the cytosol. (N-Acetylneuraminyl)-D-galactosyl-D-glucosylceramide hydrolase, encoded by TIIST44_RS09565 or TIIST44_RS09560.
- beta-D-Galactosyl-1,4-beta-D-glucosylceramide + H2O <-> D-Galactose + D-glucosyl-N-acylsphingosine in the cytosol. beta-D-Galactosyl-1,4-beta-D-glucosylceramide galactohydrolase, encoded by WP_002514700.1 or TIIST44_RS01330.
- beta-D-Galactosyl-1,4-beta-D-glucosylceramide + H2O <-> beta D-Galactose + D-glucosyl-N-acylsphingosine in the cytosol. beta-D-Galactosyl-1,4-beta-D-glucosylceramide galactohydrolase, encoded by WP_002514700.1 or TIIST44_RS01330.
- ceramide 1-phosphate(2-) + H2O -> N-acylsphingosine + phosphate in the cytosol. Phosphatidate Phosphatase (EC 3.1.3.4), encoded by WP_023269140.1.
- H2O + sphingosine 1-phosphate(1-) -> phosphate + sphingosine(1+) in the cytosol. Phosphatidate Phosphatase (EC 3.1.3.4), encoded by WP_023269140.1.
- H2O + sphingomyelin betaine -> choline phosphate(1-) + N-acylsphingosine + H+ in the cytosol. Sphingomyelin Phosphodiesterase (EC 3.1.4.12), encoded by TIIST44_RS02140.
- Phosphodimethylethanolamine + S-Adenosyl-L-methionine <-> S-Adenosyl-L-homocysteine + choline phosphate(1-) in the cytosol. S-Adenosyl-L-Methionine:Phosphodimethylethanolamine N-Methyltransferase (EC 2.1.1.103), encoded by WP_002513170.1.
- N-methylethanolaminium phosphate(1-) + S-Adenosyl-L-methionine <-> Phosphodimethylethanolamine + S-Adenosyl-L-homocysteine + 2 H+ in the cytosol. S-Adenosyl-L-Methionine:Methylethanolamine Phosphate N-Methyltransferase (EC 2.1.1.103), encoded by WP_002513170.1.
- N-acetylneuraminosyl-D-galactosyl-N-acetyl-D-galactosaminyl-(N-acetylneuraminosyl)-D-galactosyl-D-glucosylceramide dianion + H2O -> N-acetylneuraminate + ganglioside GM1 in the cytosol. Sialidase, Cytosol (Neu2), encoded by TIIST44_RS09560 or TIIST44_RS09565.
- H2O + (2S,3R)-2-azaniumyl-3-hydroxyoctadecyl phosphate -> phosphate + sphinganine(1+) in the cytosol. 3-Sn-Phosphatidate Phosphohydrolase Sphingolipid Metabolism (EC 3.1.3.4), encoded by WP_023269140.1.